Photobacterium profundum SS9 SEED model (ModelSEED/ProjectNotebooks): Serine Biosynthesis
Organism: Photobacterium profundum SS9
3 reactions and 5 genes.

reaction | equation | compartment | EC | gene rule | PMID
3-Phospho-D-glycerate:NAD+ 2-oxidoreductase | NAD + 3-Phosphoglycerate <-> NADH + H+ + 3-Phosphonooxypyruvate | cytosol | 1.1.1.95 | (peg.5347) or (peg.5620) | -
3-Phosphoserine:2-oxoglutarate aminotransferase | 2-Oxoglutarate + phosphoserine <-> L-Glutamate + 3-Phosphonooxypyruvate | cytosol | 2.6.1.52 | peg.4727 | -
L-O-Phosphoserine phosphohydrolase | H2O + phosphoserine -> Phosphate + L-Serine + H+ | cytosol | 3.1.3.3 | (peg.2863) or (peg.424) | -

Genes: peg.5347, peg.5620, peg.4727, peg.2863, peg.424